A KEGG organism pathway
Organism: Roseateles sp. MS654 (Prokaryotes > Bacteria > Betaproteobacteria > Roseateles)
Genes are placed on KEGG's reference pathway by orthology. The organism may not use every step.
Only part of this genome's gene assignments is listed here. (part 3 of 4)

Further reactions
  3-Oxopalmitoyl-CoA <=> Tetradecanoyl-CoA + Acetyl-CoA. Tetradecanoyl-CoA + Acetyl-CoA <=> CoA + 3-Oxopalmitoyl-CoA (R03991, EC 2.3.1.16). Catalysed by acetyl-CoA acyltransferase: ACO228_10845.
  3-Oxotetradecanoyl-CoA <=> Lauroyl-CoA + Acetyl-CoA. Lauroyl-CoA + Acetyl-CoA <=> CoA + 3-Oxotetradecanoyl-CoA (R03858, EC 2.3.1.16). Catalysed by acetyl-CoA acyltransferase: ACO228_10845.
  3-Oxododecanoyl-CoA <=> Decanoyl-CoA + Acetyl-CoA. Decanoyl-CoA + Acetyl-CoA <=> CoA + 3-Oxododecanoyl-CoA (R04742, EC 2.3.1.16). Catalysed by acetyl-CoA acyltransferase: ACO228_10845.
  3-Oxodecanoyl-CoA <=> Octanoyl-CoA + Acetyl-CoA. Octanoyl-CoA + Acetyl-CoA <=> CoA + 3-Oxodecanoyl-CoA (R03778, EC 2.3.1.16). Catalysed by acetyl-CoA acyltransferase: ACO228_10845.
  3-Oxooctanoyl-CoA <=> Hexanoyl-CoA + Acetyl-CoA. Hexanoyl-CoA + Acetyl-CoA <=> CoA + 3-Oxooctanoyl-CoA (R04747, EC 2.3.1.16). Catalysed by acetyl-CoA acyltransferase: ACO228_10845.
  3-Oxohexanoyl-CoA <=> Butanoyl-CoA + Acetyl-CoA. Acetyl-CoA + Butanoyl-CoA <=> CoA + 3-Oxohexanoyl-CoA (R01177, EC 2.3.1.16). Catalysed by acetyl-CoA acyltransferase: ACO228_10845.
  Acetoacetyl-CoA <=> Acetyl-CoA. 2 Acetyl-CoA <=> CoA + Acetoacetyl-CoA (R00238, EC 2.3.1.16). Catalysed by acetyl-CoA acyltransferase: ACO228_10845.
  Acetyl-CoA <=> Malonyl-CoA. ATP + Acetyl-CoA + HCO3- <=> ADP + Orthophosphate + Malonyl-CoA (R00742, EC 6.4.1.2). Catalysed by acetyl-CoA carboxylase, biotin carboxylase subunit: accC (ACO228_22735); acetyl-CoA carboxylase carboxyl transferase subunit beta: accD (ACO228_04105); acetyl-CoA carboxylase biotin carboxyl carrier protein: accB (ACO228_22740).
  (R)-Methylmalonyl-CoA <=> Succinyl-CoA (R00833, EC 5.4.99.2). Catalysed by methylmalonyl-CoA mutase: scpA (ACO228_03915).
  3-Oxo-OPC8-CoA <=> OPC6-CoA. OPC6-CoA + Acetyl-CoA <=> CoA + 3-Oxo-OPC8-CoA (R07891, EC 2.3.1.16). Catalysed by acetyl-CoA acyltransferase: ACO228_10845.
  3-Oxo-OPC6-CoA <=> OPC4-CoA. OPC4-CoA + Acetyl-CoA <=> CoA + 3-Oxo-OPC6-CoA (R07895, EC 2.3.1.16). Catalysed by acetyl-CoA acyltransferase: ACO228_10845.
  3-Oxo-OPC4-CoA <=> (+)-7-Isojasmonic acid CoA. (+)-7-Isojasmonic acid CoA + Acetyl-CoA <=> CoA + 3-Oxo-OPC4-CoA (R07899, EC 2.3.1.16). Catalysed by acetyl-CoA acyltransferase: ACO228_10845.
  Phosphoenolpyruvate <=> Oxaloacetate. Orthophosphate + Oxaloacetate <=> H2O + Phosphoenolpyruvate + CO2 (R00345, EC 4.1.1.31). Catalysed by phosphoenolpyruvate carboxylase: ppc (ACO228_01510).
  2-Oxoglutarate <=> L-Glutamate. L-Glutamate + NADP+ + H2O <=> 2-Oxoglutarate + Ammonia + NADPH + H+ (R00248, EC 1.4.1.13). Catalysed by glutamate synthase (NADPH) small chain: ACO228_22400.
  6-(Hydroxymethyl)-7,8-dihydropterin <=> 6-Hydroxymethyl-7,8-dihydropterin diphosphate. ATP + 6-(Hydroxymethyl)-7,8-dihydropterin <=> AMP + 6-Hydroxymethyl-7,8-dihydropterin diphosphate (R03503, EC 2.7.6.3). Catalysed by 2-amino-4-hydroxy-6-hydroxymethyldihydropteridine diphosphokinase: folK (ACO228_03055).
  6-(Hydroxymethyl)-7,8-dihydropterin <=> Dihydropteroate. 6-(Hydroxymethyl)-7,8-dihydropterin + 4-Aminobenzoate <=> Dihydropteroate + H2O (R03066, EC 2.5.1.15). Catalysed by dihydropteroate synthase: folP (ACO228_08435).
  6-Hydroxymethyl-7,8-dihydropterin diphosphate <=> Dihydropteroate. 6-Hydroxymethyl-7,8-dihydropterin diphosphate + 4-Aminobenzoate <=> Diphosphate + Dihydropteroate (R03067, EC 2.5.1.15). Catalysed by dihydropteroate synthase: folP.
  Uroporphyrinogen III <=> Precorrin 2. 2 S-Adenosyl-L-methionine + Uroporphyrinogen III <=> 2 S-Adenosyl-L-homocysteine + Precorrin 2 (R03194, EC 2.1.1.107). Catalysed by uroporphyrin-III C-methyltransferase: cobA (ACO228_11490), cobA (ACO228_21290).
  UDP-N-acetyl-alpha-D-glucosamine <=> UDP-3-O-(3-hydroxytetradecanoyl)-N-acetylglucosamine. (3R)-3-Hydroxytetradecanoyl-[acyl-carrier protein] + UDP-N-acetyl-alpha-D-glucosamine <=> Acyl-carrier protein + UDP-3-O-(3-hydroxytetradecanoyl)-N-acetylglucosamine (R04567, EC 2.3.1.129). Catalysed by UDP-N-acetylglucosamine acyltransferase: lpxA (ACO228_10315).
  UDP-3-O-(3-hydroxytetradecanoyl)-N-acetylglucosamine <=> UDP-3-O-(3-hydroxytetradecanoyl)-D-glucosamine. UDP-3-O-(3-hydroxytetradecanoyl)-N-acetylglucosamine + H2O <=> UDP-3-O-(3-hydroxytetradecanoyl)-D-glucosamine + Acetate (R04587, EC 3.5.1.108). Catalysed by UDP-3-O-[3-hydroxymyristoyl] N-acetylglucosamine deacetylase: lpxC (ACO228_12360).
  UDP-2,3-bis(3-hydroxytetradecanoyl)glucosamine + Lipid X <=> Lipid A disaccharide. UDP-2,3-bis(3-hydroxytetradecanoyl)glucosamine + Lipid X <=> UDP + Lipid A disaccharide (R04606, EC 2.4.1.182). Catalysed by lipid-A-disaccharide synthase: lpxB (ACO228_10310).
  Lipid A disaccharide <=> 2,3,2'3'-Tetrakis(3-hydroxytetradecanoyl)-D-glucosaminyl-1,6-beta-D-glucosamine 1,4'-bisphosphate. ATP + Lipid A disaccharide <=> ADP + 2,3,2'3'-Tetrakis(3-hydroxytetradecanoyl)-D-glucosaminyl-1,6-beta-D-glucosamine 1,4'-bisphosphate (R04657, EC 2.7.1.130). Catalysed by tetraacyldisaccharide 4'-kinase: lpxK (ACO228_02885).
  beta-D-Glucose 6-phosphate <=> D-Glucono-1,5-lactone 6-phosphate. beta-D-Glucose 6-phosphate + NAD+ <=> D-Glucono-1,5-lactone 6-phosphate + NADH + H+ (R10907, EC 1.1.1.363). Catalysed by glucose-6-phosphate 1-dehydrogenase: zwf.
  alpha-D-Glucose 6-phosphate <=> beta-D-Glucose 6-phosphate (R02739, EC 5.3.1.9). Catalysed by glucose-6-phosphate isomerase: pgi.
  2-Phosphoglycolate <=> Glycolate. 2-Phosphoglycolate + H2O <=> Glycolate + Orthophosphate (R01334, EC 3.1.3.18). Catalysed by phosphoglycolate phosphatase: ACO228_13810.
  Glycolate + Oxygen <=> Glyoxylate + Hydrogen peroxide (R00475, EC 1.1.3.15). Catalysed by glycolate dehydrogenase FAD-binding subunit: glcE (ACO228_18965).
  Malonyl-[acp] methyl ester <=> 3-Ketoglutaryl-[acp] methyl ester. Malonyl-[acp] methyl ester + Malonyl-[acyl-carrier protein] <=> 3-Ketoglutaryl-[acp] methyl ester + CO2 + Acyl-carrier protein (R10115, EC 2.3.1.179, 2.3.1.41). Catalysed by 3-oxoacyl-[acyl-carrier-protein] synthase I: ACO228_06275, ACO228_09560; 3-oxoacyl-[acyl-carrier-protein] synthase II: fabF, ACO228_20125.
  Enoylglutaryl-[acp] methyl ester <=> Glutaryl-[acp] methyl ester. Enoylglutaryl-[acp] methyl ester + NADPH + H+ <=> Glutaryl-[acp] methyl ester + NADP+ (R10118, EC 1.3.1.10). Catalysed by enoyl-[acyl-carrier protein] reductase I: fabI.
  Glutaryl-[acp] methyl ester <=> 3-Ketopimeloyl-[acp] methyl ester. Glutaryl-[acp] methyl ester + Malonyl-[acyl-carrier protein] <=> 3-Ketopimeloyl-[acp] methyl ester + CO2 + Acyl-carrier protein (R10119, EC 2.3.1.179, 2.3.1.41). Catalysed by 3-oxoacyl-[acyl-carrier-protein] synthase I: ACO228_06275, ACO228_09560; 3-oxoacyl-[acyl-carrier-protein] synthase II: fabF, ACO228_20125.
  Enoylpimeloyl-[acp] methyl ester <=> Pimeloyl-[acyl-carrier protein] methyl ester. Enoylpimeloyl-[acp] methyl ester + NADPH + H+ <=> Pimeloyl-[acyl-carrier protein] methyl ester + NADP+ (R10122, EC 1.3.1.10). Catalysed by enoyl-[acyl-carrier protein] reductase I: fabI.
  D-Ribulose 1-phosphate <=> Glycerone phosphate. D-Ribulose 1-phosphate <=> Glycerone phosphate + Glycolaldehyde (R12696, EC 4.1.2.17). Catalysed by L-fuculose-phosphate aldolase: ACO228_14730.
  GTP <=> 2,5-Diamino-6-(5-phospho-D-ribosylamino)pyrimidin-4(3H)-one. GTP + 4 H2O <=> Formate + 2,5-Diamino-6-(5-phospho-D-ribosylamino)pyrimidin-4(3H)-one + 2 Orthophosphate (R00425, EC 3.5.4.25). Catalysed by GTP cyclohydrolase II: ribA (ACO228_16460); 3,4-dihydroxy 2-butanone 4-phosphate synthase / GTP cyclohydrolase II: ribBA (ACO228_08735).
  2,5-Diamino-6-(5-phospho-D-ribosylamino)pyrimidin-4(3H)-one <=> 5-Amino-6-(5'-phosphoribosylamino)uracil. 2,5-Diamino-6-(5-phospho-D-ribosylamino)pyrimidin-4(3H)-one + H2O <=> 5-Amino-6-(5'-phosphoribosylamino)uracil + Ammonia (R03459, EC 3.5.4.26). Catalysed by diaminohydroxyphosphoribosylaminopyrimidine deaminase / 5-amino-6-(5-phosphoribosylamino)uracil reductase: ribD (ACO228_08730).
  5-Amino-6-(5'-phosphoribosylamino)uracil <=> 5-Amino-6-(5'-phospho-D-ribitylamino)uracil. 5-Amino-6-(5'-phospho-D-ribitylamino)uracil + NADP+ <=> 5-Amino-6-(5'-phosphoribosylamino)uracil + NADPH + H+ (R03458, EC 1.1.1.193). Catalysed by diaminohydroxyphosphoribosylaminopyrimidine deaminase / 5-amino-6-(5-phosphoribosylamino)uracil reductase: ribD.
  D-Ribulose 5-phosphate <=> L-3,4-Dihydroxybutan-2-one 4-phosphate. D-Ribulose 5-phosphate <=> L-3,4-Dihydroxybutan-2-one 4-phosphate + Formate (R07281, EC 4.1.99.12). Catalysed by 3,4-dihydroxy 2-butanone 4-phosphate synthase / GTP cyclohydrolase II: ribBA.
  5-Amino-6-(1-D-ribitylamino)uracil + L-3,4-Dihydroxybutan-2-one 4-phosphate <=> 6,7-Dimethyl-8-(D-ribityl)lumazine. 5-Amino-6-(1-D-ribitylamino)uracil + L-3,4-Dihydroxybutan-2-one 4-phosphate <=> 6,7-Dimethyl-8-(D-ribityl)lumazine + 2 H2O + Orthophosphate (R04457, EC 2.5.1.78). Catalysed by 6,7-dimethyl-8-ribityllumazine synthase: ribH (ACO228_08740).
  Aminoimidazole ribotide <=> 4-Amino-2-methyl-5-(phosphooxymethyl)pyrimidine. Aminoimidazole ribotide + S-Adenosyl-L-methionine <=> 4-Amino-2-methyl-5-(phosphooxymethyl)pyrimidine + 5'-Deoxyadenosine + L-Methionine + Formate + CO (R03472, EC 4.1.99.17). Catalysed by phosphomethylpyrimidine synthase: thiC (ACO228_21970).
  Thiamin monophosphate <=> Thiamin diphosphate. ATP + Thiamin monophosphate <=> ADP + Thiamin diphosphate (R00617, EC 2.7.4.16). Catalysed by thiamine-monophosphate kinase: thiL (ACO228_16300).
  4-Hydroxybenzoate + all-trans-Polyprenyl diphosphate <=> 4-Hydroxy-3-polyprenylbenzoate. all-trans-Polyprenyl diphosphate + 4-Hydroxybenzoate <=> 4-Hydroxy-3-polyprenylbenzoate + Diphosphate (R05000, EC 2.5.1.39). Catalysed by 4-hydroxybenzoate polyprenyltransferase: ubiA (ACO228_18640).
  2-Polyprenyl-6-hydroxyphenol <=> 2-Polyprenyl-6-methoxyphenol. 2-Polyprenyl-6-hydroxyphenol + S-Adenosyl-L-methionine <=> 2-Polyprenyl-6-methoxyphenol + S-Adenosyl-L-homocysteine (R08769, EC 2.1.1.222). Catalysed by 2-polyprenyl-6-hydroxyphenyl methylase / 3-demethylubiquinone-9 3-methyltransferase: ubiG (ACO228_03405).
  3-Demethylubiquinol <=> Ubiquinol. S-Adenosyl-L-methionine + 3-Demethylubiquinol <=> S-Adenosyl-L-homocysteine + Ubiquinol (R12657, EC 2.1.1.64). Catalysed by 2-polyprenyl-6-hydroxyphenyl methylase / 3-demethylubiquinone-9 3-methyltransferase: ubiG.
  L-Homoserine <=> O-Succinyl-L-homoserine. Succinyl-CoA + L-Homoserine <=> CoA + O-Succinyl-L-homoserine (R01777, EC 2.3.1.46). Catalysed by homoserine O-acetyltransferase/O-succinyltransferase: metX (ACO228_16370).
  L-Homocysteine <=> L-Methionine. 5-Methyltetrahydrofolate + L-Homocysteine <=> Tetrahydrofolate + L-Methionine (R00946, EC 2.1.1.13). Catalysed by 5-methyltetrahydrofolate--homocysteine methyltransferase: metH (ACO228_19030).
  L-Homocysteine <=> L-Methionine. 5-Methyltetrahydropteroyltri-L-glutamate + L-Homocysteine <=> Tetrahydropteroyltri-L-glutamate + L-Methionine (R04405, EC 2.1.1.14). Catalysed by 5-methyltetrahydropteroyltriglutamate--homocysteine methyltransferase: metE (ACO228_04990).
  Cob(II)yrinate a,c diamide <=> Adenosyl cobyrinate a,c diamide. 2 ATP + 2 Cob(II)yrinate a,c diamide + [Reduced NADPH---hemoprotein reductase] <=> 2 Triphosphate + 2 Adenosyl cobyrinate a,c diamide + [Oxidized NADPH---hemoprotein reductase] (R12184, EC 2.5.1.17). Catalysed by cob(I)alamin adenosyltransferase: cobO (ACO228_23930).
  Adenosyl cobinamide <=> Adenosyl cobinamide phosphate. Adenosyl cobinamide + ATP <=> Adenosyl cobinamide phosphate + ADP (R05221, EC 2.7.1.156). Catalysed by adenosylcobinamide kinase / adenosylcobinamide-phosphate guanylyltransferase: cobU (ACO228_23970).
  Adenosyl cobinamide <=> Adenosyl cobinamide phosphate. Adenosyl cobinamide + GTP <=> Adenosyl cobinamide phosphate + GDP (R06558, EC 2.7.1.156). Catalysed by adenosylcobinamide kinase / adenosylcobinamide-phosphate guanylyltransferase: cobU.
  Adenosyl cobinamide phosphate <=> Adenosine-GDP-cobinamide. Adenosyl cobinamide phosphate + GTP <=> Adenosine-GDP-cobinamide + Diphosphate (R05222, EC 2.7.7.62). Catalysed by adenosylcobinamide kinase / adenosylcobinamide-phosphate guanylyltransferase: cobU.
  Phenylacetic acid <=> Phenylacetyl-CoA. ATP + Phenylacetic acid + CoA <=> AMP + Diphosphate + Phenylacetyl-CoA (R02539, EC 6.2.1.30). Catalysed by phenylacetate-CoA ligase: paaK (ACO228_24490).
  Phenylacetyl-CoA <=> 2-(1,2-Epoxy-1,2-dihydrophenyl)acetyl-CoA. Phenylacetyl-CoA + Oxygen + NADPH + H+ <=> 2-(1,2-Epoxy-1,2-dihydrophenyl)acetyl-CoA + H2O + NADP+ (R09838, EC 1.14.13.149). Catalysed by ring-1,2-phenylacetyl-CoA epoxidase subunit PaaA: paaA (ACO228_24495); ring-1,2-phenylacetyl-CoA epoxidase subunit PaaB: paaB (ACO228_24500); ring-1,2-phenylacetyl-CoA epoxidase subunit PaaC: paaC (ACO228_24505); ring-1,2-phenylacetyl-CoA epoxidase subunit PaaD: paaD (ACO228_24510); ring-1,2-phenylacetyl-CoA epoxidase subunit PaaE: paaE (ACO228_24515).
  3-Oxoadipyl-CoA <=> Succinyl-CoA. Succinyl-CoA + Acetyl-CoA <=> CoA + 3-Oxoadipyl-CoA (R00829, EC 2.3.1.16). Catalysed by acetyl-CoA acyltransferase: ACO228_10845.
  Coproporphyrin III <=> Fe-coproporphyrin III. Fe-coproporphyrin III + 2 H+ <=> Coproporphyrin III + Fe2+ (R11329, EC 4.99.1.9). Catalysed by protoporphyrin/coproporphyrin ferrochelatase: hemH.
  L-Tryptophan <=> L-Formylkynurenine. L-Tryptophan + Oxygen <=> L-Formylkynurenine (R00678, EC 1.13.11.11). Catalysed by tryptophan 2,3-dioxygenase: kynA (ACO228_01595).
  3-Hydroxy-L-kynurenine <=> 3-Hydroxyanthranilate. 3-Hydroxy-L-kynurenine + H2O <=> 3-Hydroxyanthranilate + L-Alanine (R02668, EC 3.7.1.3). Catalysed by kynureninase: kynU (ACO228_01600).
  (Z)-But-2-ene-1,2,3-tricarboxylate <=> (2S,3R)-3-Hydroxybutane-1,2,3-tricarboxylate. (2S,3R)-3-Hydroxybutane-1,2,3-tricarboxylate <=> (Z)-But-2-ene-1,2,3-tricarboxylate + H2O (R04425, EC 4.2.1.99). Catalysed by aconitate hydratase 2 / 2-methylisocitrate dehydratase: acnB.
  (2S,3R)-3-Hydroxybutane-1,2,3-tricarboxylate <=> Succinate. (2S,3R)-3-Hydroxybutane-1,2,3-tricarboxylate <=> Pyruvate + Succinate (R00409, EC 4.1.3.30). Catalysed by isocitrate/methylisocitrate lyase: aceA.
  3-Methylcrotonyl-CoA <=> 3-Methylglutaconyl-CoA. ATP + 3-Methylcrotonyl-CoA + HCO3- <=> ADP + Orthophosphate + 3-Methylglutaconyl-CoA (R04138, EC 6.4.1.4). Catalysed by 3-methylcrotonyl-CoA carboxylase beta subunit: ACO228_22040.
  (S)-3-Hydroxy-3-methylglutaryl-CoA <=> Acetoacetate. (S)-3-Hydroxy-3-methylglutaryl-CoA <=> Acetyl-CoA + Acetoacetate (R01360, EC 4.1.3.4). Catalysed by hydroxymethylglutaryl-CoA lyase: ACO228_22080.
  1-Deoxy-D-xylulose 5-phosphate <=> 2-C-Methyl-D-erythritol 4-phosphate. 2-C-Methyl-D-erythritol 4-phosphate + NADP+ <=> 1-Deoxy-D-xylulose 5-phosphate + NADPH + H+ (R05688, EC 1.1.1.267). Catalysed by 1-deoxy-D-xylulose-5-phosphate reductoisomerase: ispC (ACO228_10345).
  2-C-Methyl-D-erythritol 2,4-cyclodiphosphate <=> 1-Hydroxy-2-methyl-2-butenyl 4-diphosphate. 2-C-Methyl-D-erythritol 2,4-cyclodiphosphate + 2 Reduced ferredoxin <=> 1-Hydroxy-2-methyl-2-butenyl 4-diphosphate + H2O + 2 Oxidized ferredoxin (R08689, EC 1.17.7.1). Catalysed by (E)-4-hydroxy-3-methylbut-2-enyl-diphosphate synthase: ispG (ACO228_09280).
  2-C-Methyl-D-erythritol 2,4-cyclodiphosphate <=> 1-Hydroxy-2-methyl-2-butenyl 4-diphosphate. 1-Hydroxy-2-methyl-2-butenyl 4-diphosphate + H2O + Oxidized flavodoxin <=> 2-C-Methyl-D-erythritol 2,4-cyclodiphosphate + Reduced flavodoxin (R10859, EC 1.17.7.3). Catalysed by (E)-4-hydroxy-3-methylbut-2-enyl-diphosphate synthase: ispG.
  Macrocin <=> Tylosin. S-Adenosyl-L-methionine + Macrocin <=> S-Adenosyl-L-homocysteine + Tylosin (R02858, EC 2.1.1.101). Catalysed by macrocin O-methyltransferase: ACO228_24340.
  Indoleglycerol phosphate <=> Indole. Indoleglycerol phosphate <=> Indole + D-Glyceraldehyde 3-phosphate (R02340, EC 4.2.1.20). Catalysed by tryptophan synthase alpha chain: trpA.
  Pantetheine 4'-phosphate <=> Dephospho-CoA. ATP + Pantetheine 4'-phosphate <=> Diphosphate + Dephospho-CoA (R03035, EC 2.7.7.3). Catalysed by pantetheine-phosphate adenylyltransferase: coaD (ACO228_23835).
  2-Dehydro-3-deoxy-D-arabino-heptonate 7-phosphate <=> 3-Dehydroquinate. 2-Dehydro-3-deoxy-D-arabino-heptonate 7-phosphate <=> 3-Dehydroquinate + Orthophosphate (R03083, EC 4.2.3.4). Catalysed by 3-dehydroquinate synthase: aroB (ACO228_22380).
  3-Dehydroquinate <=> 3-Dehydroshikimate. 3-Dehydroquinate <=> 3-Dehydroshikimate + H2O (R03084, EC 4.2.1.10). Catalysed by 3-dehydroquinate dehydratase II: aroQ (ACO228_22745).
  5-O-(1-Carboxyvinyl)-3-phosphoshikimate <=> Chorismate. 5-O-(1-Carboxyvinyl)-3-phosphoshikimate <=> Chorismate + Orthophosphate (R01714, EC 4.2.3.5). Catalysed by chorismate synthase: aroC (ACO228_03800).
  Acetyl phosphate <=> Acetyl-CoA. Acetyl-CoA + Orthophosphate <=> CoA + Acetyl phosphate (R00230, EC 2.3.1.8). Catalysed by phosphate acetyltransferase: ACO228_18715.
  D-Glucose 1-phosphate <=> UDP-glucose. UTP + D-Glucose 1-phosphate <=> Diphosphate + UDP-glucose (R00289, EC 2.7.7.9). Catalysed by UTP--glucose-1-phosphate uridylyltransferase: galU (ACO228_04835).
  5,10-Methylenetetrahydrofolate <=> 5-Methyltetrahydrofolate. 5-Methyltetrahydrofolate + NAD+ <=> 5,10-Methylenetetrahydrofolate + NADH + H+ (R07168, EC 1.5.1.54). Catalysed by methylenetetrahydrofolate reductase (NADH): metF (ACO228_16825).
  IMP <=> Inosine. IMP + H2O <=> Inosine + Orthophosphate (R01126, EC 3.1.3.5). Catalysed by 5'/3'-nucleotidase: surE.
  AMP <=> Adenosine. AMP + H2O <=> Adenosine + Orthophosphate (R00183, EC 3.1.3.5). Catalysed by 5'/3'-nucleotidase: surE.
  Hypoxanthine <=> Xanthine. Hypoxanthine + NAD+ + H2O <=> Xanthine + NADH + H+ (R01768, EC 1.17.1.4). Catalysed by xanthine dehydrogenase YagR molybdenum-binding subunit: paoC; xanthine dehydrogenase YagT iron-sulfur-binding subunit: paoA.
  2-trans,6-trans-Farnesal <=> Farnesoic acid. 2-trans,6-trans-Farnesal + NAD+ + H2O <=> Farnesoic acid + NADH + H+ (R08146, EC 1.2.1.3). Catalysed by aldehyde dehydrogenase (NAD+): ACO228_24565.
  3-Ureidopropionate <=> beta-Alanine. 3-Ureidopropionate + H2O <=> beta-Alanine + CO2 + Ammonia (R00905, EC 3.5.1.6). Catalysed by beta-ureidopropionase / N-carbamoyl-L-amino-acid hydrolase: uraD (ACO228_11780).
  (R)-3-Ureidoisobutyrate <=> (R)-3-Amino-2-methylpropanoate. (R)-3-Ureidoisobutyrate + H2O <=> (R)-3-Amino-2-methylpropanoate + CO2 + Ammonia (R04666, EC 3.5.1.6). Catalysed by beta-ureidopropionase / N-carbamoyl-L-amino-acid hydrolase: uraD.
  L-Glutamine <=> Carbamoyl phosphate. 2 ATP + L-Glutamine + HCO3- + H2O <=> 2 ADP + Orthophosphate + L-Glutamate + Carbamoyl phosphate (R00575, EC 6.3.5.5). Catalysed by carbamoyl-phosphate synthase large subunit: carB (ACO228_08465); carbamoyl-phosphate synthase small subunit: carA (ACO228_08470).
  Carbamoyl phosphate <=> N-Carbamoyl-L-aspartate. Carbamoyl phosphate + L-Aspartate <=> Orthophosphate + N-Carbamoyl-L-aspartate (R01397, EC 2.1.3.2). Catalysed by aspartate carbamoyltransferase catalytic subunit: ACO228_22915.
  Orotate + 5-Phospho-alpha-D-ribose 1-diphosphate <=> Orotidine 5'-phosphate. Orotidine 5'-phosphate + Diphosphate <=> Orotate + 5-Phospho-alpha-D-ribose 1-diphosphate (R01870, EC 2.4.2.10). Catalysed by orotate phosphoribosyltransferase: pyrE (ACO228_18040).
  Orotidine 5'-phosphate <=> UMP. Orotidine 5'-phosphate <=> UMP + CO2 (R00965, EC 4.1.1.23). Catalysed by orotidine-5'-phosphate decarboxylase: pyrF (ACO228_16435).
  5-Hydroxyisourate <=> 5-Hydroxy-2-oxo-4-ureido-2,5-dihydro-1H-imidazole-5-carboxylate. 5-Hydroxyisourate + H2O <=> 5-Hydroxy-2-oxo-4-ureido-2,5-dihydro-1H-imidazole-5-carboxylate (R06601, EC 3.5.2.17). Catalysed by 5-hydroxyisourate hydrolase: uraH (ACO228_11765).
  (S)-Allantoin <=> Allantoate. (S)-Allantoin + H2O <=> Allantoate (R02425, EC 3.5.2.5). Catalysed by allantoinase: puuE (ACO228_11775).
  Starch <=> Maltodextrin. Starch + n H2O <=> (n+1) Maltodextrin (R11261, EC 3.2.1.68). Catalysed by isoamylase: glgX (ACO228_01780).
  (2R)-3-Sulfolactate <=> 3-Sulfopyruvate. (2R)-3-Sulfolactate + NAD+ <=> 3-Sulfopyruvate + NADH + H+ (R07136, EC 1.1.1.37). Catalysed by malate dehydrogenase: ACO228_08085.
  L-Arginine <=> L-Ornithine + Urea. L-Arginine + H2O <=> L-Ornithine + Urea (R00551, EC 3.5.3.1). Catalysed by arginase: rocF (ACO228_11915).
  D-glycero-beta-D-manno-Heptose 1,7-bisphosphate <=> D-glycero-beta-D-manno-Heptose 1-phosphate. D-glycero-beta-D-manno-Heptose 1,7-bisphosphate + H2O <=> D-glycero-beta-D-manno-Heptose 1-phosphate + Orthophosphate (R05647, EC 3.1.3.82). Catalysed by D-glycero-D-manno-heptose 1,7-bisphosphate phosphatase: gmhB (ACO228_21365).
  1-Dephospho-KDO2-lipid A <=> 1-PEtN-KDO2-lipid A. Phosphatidylethanolamine + 1-Dephospho-KDO2-lipid A <=> Diacylglycerol + 1-PEtN-KDO2-lipid A (R12202, EC 2.7.8.43). Catalysed by lipid A ethanolaminephosphotransferase: ACO228_10195.
  GTP <=> (8S)-3',8-Cyclo-7,8-dihydroguanosine 5'-triphosphate. GTP + S-Adenosyl-L-methionine + Reduced acceptor <=> (8S)-3',8-Cyclo-7,8-dihydroguanosine 5'-triphosphate + 5'-Deoxyadenosine + L-Methionine + Acceptor (R09394, EC 4.1.99.22). Catalysed by GTP 3',8-cyclase: moaA (ACO228_24460).
  (8S)-3',8-Cyclo-7,8-dihydroguanosine 5'-triphosphate <=> Precursor Z. (8S)-3',8-Cyclo-7,8-dihydroguanosine 5'-triphosphate + H2O <=> Precursor Z + Diphosphate (R11372, EC 4.6.1.17). Catalysed by cyclic pyranopterin monophosphate synthase: moaC (ACO228_17910).
  Molybdopterin <=> Adenylated molybdopterin. ATP + Molybdopterin <=> Diphosphate + Adenylated molybdopterin (R09726, EC 2.7.7.75). Catalysed by molybdopterin adenylyltransferase: mog (ACO228_04515).
  L-Serine <=> Pyruvate. L-Serine <=> Pyruvate + Ammonia (R00220, EC 4.3.1.17, 4.3.1.19). Catalysed by threonine dehydratase: ilvA; L-serine/L-threonine ammonia-lyase: ACO228_06765.
  8-Amino-7-(carboxyamino)nonanoate <=> Dethiobiotin. 8-Amino-7-(carboxyamino)nonanoate + ATP <=> Dethiobiotin + ADP + Orthophosphate (R12934, EC 6.3.3.3). Catalysed by dethiobiotin synthetase: bioD.
  N4-Acetylaminobutanal <=> 4-Acetamidobutanoate. N4-Acetylaminobutanal + NAD+ + H2O <=> 4-Acetamidobutanoate + NADH + H+ (R05050, EC 1.2.1.3). Catalysed by aldehyde dehydrogenase (NAD+): ACO228_24565.
  Sulfate <=> Adenylyl sulfate. ATP + Sulfate <=> Diphosphate + Adenylyl sulfate (R00529, EC 2.7.7.4). Catalysed by sulfate adenylyltransferase subunit 2: cysD (ACO228_11480).
  2,5-Dioxopentanoate <=> 2-Oxoglutarate. 2,5-Dioxopentanoate + NADP+ + H2O <=> 2-Oxoglutarate + NADPH + H+ (R00264, EC 1.2.1.3). Catalysed by aldehyde dehydrogenase (NAD+): ACO228_24565.
  (S)-1-Pyrroline-5-carboxylate <=> L-Proline. L-Proline + NAD+ <=> (S)-1-Pyrroline-5-carboxylate + NADH + H+ (R01248, EC 1.5.1.2). Catalysed by pyrroline-5-carboxylate reductase: proC.
  D-glycero-alpha-D-manno-Heptose 1,7-bisphosphate <=> D-glycero-alpha-D-manno-Heptose 1-phosphate. D-glycero-alpha-D-manno-Heptose 1,7-bisphosphate + H2O <=> D-glycero-alpha-D-manno-Heptose 1-phosphate + Orthophosphate (R09771, EC 3.1.3.83). Catalysed by D-glycero-D-manno-heptose 1,7-bisphosphate phosphatase: gmhB.
  3-(Methylthio)propanoyl-CoA <=> 3-(Methylthio)acryloyl-CoA. 3-(Methylthio)propanoyl-CoA + Acceptor <=> 3-(Methylthio)acryloyl-CoA + Reduced acceptor (R11130, EC 1.3.99.41). Catalysed by 3-(methylsulfanyl)propanoyl-CoA dehydrogenase: ACO228_00355.
  N-Acetylmuramic acid 6-phosphate <=> N-Acetylmuramate. N-Acetylmuramic acid 6-phosphate + H2O <=> N-Acetylmuramate + Orthophosphate (R11785, EC 3.1.3.105). Catalysed by N-acetyl-D-muramate 6-phosphate phosphatase: gph (ACO228_03410).
  Phosphatidylserine <=> Phosphatidylethanolamine. Phosphatidylserine <=> Phosphatidylethanolamine + CO2 (R02055, EC 4.1.1.65). Catalysed by phosphatidylserine decarboxylase: asd (ACO228_17610), asd (ACO228_22805).
  L-Arogenate <=> L-Phenylalanine. L-Arogenate <=> L-Phenylalanine + H2O + CO2 (R00691, EC 4.2.1.51). Catalysed by chorismate mutase / prephenate dehydratase: pheA.
  Starch <=> D-Glucose 1-phosphate. Starch + Orthophosphate <=> Amylose + D-Glucose 1-phosphate (R02111, EC 2.4.1.1). Catalysed by 4-alpha-glucanotransferase: malQ (ACO228_01785).
  UDP-N-acetyl-alpha-D-glucosamine <=> UDP-N-acetyl-D-mannosamine (R00420, EC 5.1.3.14). Catalysed by UDP-N-acetylglucosamine 2-epimerase (non-hydrolysing): wecB (ACO228_14285).
  Hexadecanoic acid <=> Palmitoyl-CoA. ATP + Hexadecanoic acid + CoA <=> AMP + Palmitoyl-CoA + Diphosphate (R01280, EC 6.2.1.3). Catalysed by long-chain-fatty-acid---CoA ligase: ACO228_17600.
  Ubiquinone + NADH + H+ => Ubiquinol + NAD+. Ubiquinone + NADH + H+ + 4 H+ <=> Ubiquinol + NAD+ + 4 H+ (R11945, EC 7.1.1.2). Catalysed by NADH-quinone oxidoreductase subunit E: nuoE (ACO228_07445); NADH-quinone oxidoreductase subunit F: nuoF (ACO228_07440); NADH-quinone oxidoreductase subunit H: nuoH (ACO228_07430); NADH-quinone oxidoreductase subunit I: nuoI (ACO228_07425); NADH-quinone oxidoreductase subunit K: nuoK (ACO228_07415); NADH-quinone oxidoreductase subunit L: nuoL (ACO228_07410); NADH-quinone oxidoreductase subunit N: nuoN (ACO228_07400).
  D-Ribose 5-phosphate <=> 5-Phospho-alpha-D-ribose 1-diphosphate. ATP + D-Ribose 5-phosphate <=> AMP + 5-Phospho-alpha-D-ribose 1-diphosphate (R01049, EC 2.7.6.1). Catalysed by ribose-phosphate pyrophosphokinase: ACO228_22930, ACO228_23995.
  2-Oxoadipate <=> Glutaryl-CoA. 2-Oxoadipate + CoA + NAD+ <=> Glutaryl-CoA + CO2 + NADH + H+ (R01933, EC 1.2.1.-). Catalysed by dihydrolipoyl dehydrogenase: lpdA; 2-oxoglutarate dehydrogenase E2 component (dihydrolipoamide succinyltransferase): odhB.
  Malonyl-[acyl-carrier protein] + Hexadecanoyl-[acp] <=> 3-Oxostearoyl-[acp]. Hexadecanoyl-[acp] + Malonyl-[acyl-carrier protein] <=> 3-Oxostearoyl-[acp] + Acyl-carrier protein + CO2 (R07762, EC 2.3.1.179, 2.3.1.41). Catalysed by 3-oxoacyl-[acyl-carrier-protein] synthase I: ACO228_06275, ACO228_09560; 3-oxoacyl-[acyl-carrier-protein] synthase II: fabF, ACO228_20125.
  (2E)-Octadecenoyl-[acp] <=> Octadecanoyl-[acyl-carrier protein]. (2E)-Octadecenoyl-[acp] + NADH + H+ <=> Octadecanoyl-[acyl-carrier protein] + NAD+ (R07765, EC 1.3.1.9). Catalysed by enoyl-[acyl-carrier protein] reductase I: fabI.
  CoA <=> Acyl-carrier protein. CoA + Apo-[acyl-carrier protein] <=> Adenosine 3',5'-bisphosphate + Acyl-carrier protein (R01625, EC 2.7.8.7). Catalysed by holo-[acyl-carrier protein] synthase: acpS (ACO228_13895).
  Acetoacetyl-CoA <=> Acetoacetate. Succinyl-CoA + Acetoacetate <=> Succinate + Acetoacetyl-CoA (R00410, EC 2.8.3.5). Catalysed by 3-oxoacid CoA-transferase subunit A: ACO228_01395.
  Propanoyl-CoA <=> Propanoyl phosphate. Propanoyl-CoA + Orthophosphate <=> Propanoyl phosphate + CoA (R00921, EC 2.3.1.8). Catalysed by phosphate acetyltransferase: ACO228_18715.
  Propanoyl-CoA <=> 2-Methylacetoacetyl-CoA. Propanoyl-CoA + Acetyl-CoA <=> CoA + 2-Methylacetoacetyl-CoA (R00927, EC 2.3.1.16). Catalysed by acetyl-CoA acyltransferase: ACO228_10845.
  Fumarate <=> L-Aspartate. L-Aspartate <=> Fumarate + Ammonia (R00490, EC 4.3.1.1). Catalysed by aspartate ammonia-lyase: aspA (ACO228_16575).
  L-Glutamate <=> L-Glutamine. L-Glutamine + H2O <=> L-Glutamate + Ammonia (R00256, EC 6.3.5.5). Catalysed by carbamoyl-phosphate synthase large subunit: carB; carbamoyl-phosphate synthase small subunit: carA.
  L-Glutamate <=> D-Glutamate (R00260, EC 5.1.1.3). Catalysed by glutamate racemase: murI (ACO228_10450).
  2-Oxoglutarate <=> L-Glutamate. 2 L-Glutamate + NADP+ <=> L-Glutamine + 2-Oxoglutarate + NADPH + H+ (R00114, EC 1.4.1.13). Catalysed by glutamate synthase (NADPH) small chain: ACO228_22400.
  2-Hydroxy-3-oxopropanoate <=> 2-Dehydro-3-deoxy-D-glucarate. 2-Hydroxy-3-oxopropanoate + Pyruvate <=> 2-Dehydro-3-deoxy-D-glucarate (R03277, EC 4.1.2.20). Catalysed by 2-dehydro-3-deoxyglucarate aldolase: garL (ACO228_11655).
  Glyoxylate <=> Glycolate. Glycolate + Acceptor <=> Glyoxylate + Reduced acceptor (R00476, EC 1.1.99.14). Catalysed by glycolate dehydrogenase FAD-binding subunit: glcE.

This pathway is Metabolic pathways - Roseateles sp. MS654.
KEGG pathway roj01100
